Fatty acid biosynthesis in Lactiplantibacillus plantarum
Subsystem of Lactobacillus plantarum strain Nizo2741 (Tjmoutinho/Lactobacillus), a genome-scale metabolic model of Lactiplantibacillus plantarum. It holds 18 reactions and 5 genes.
The model file names no subsystems; reactions are grouped by the subsystem or pathway that their identifiers have in BiGG, VMH, KEGG or MetaCyc, so a group may be only a fragment of its pathway.

1. Dodecanoyl-[acyl-carrier protein]:malonyl-CoA C-acyltransferase(decarboxylating, oxoacyl- and enoyl-reducing), EC 1.3.1.9, 2.3.1.86
   NADH + 2 H+ + (2E)-Dodecenoyl-[acp] => NAD + Dodecanoyl-ACP  (cytosol)
   Genes: 1590_._208_._peg_._202

2. dodecanoyl-[acyl-carrier-protein]:malonyl-[acyl-carrier-protein] C-acyltransferase (decarboxylating), EC 2.3.1.179, 2.3.1.180, 2.3.1.41
   Dodecanoyl-ACP + Malonyl-acyl-carrierprotein- => CO2 + 3-oxotetradecanoyl-acp + ACP  (cytosol)
   Genes: (1590_._208_._peg_._192 or 1590_._208_._peg_._684) and 1590_._208_._peg_._196

3. [Acyl-carrier-protein] acetyltransferase
   CoA + H+ + hexadecanoyl-acp <=> Palmitoyl-CoA + ACP  (cytosol)
   Genes: 1590_._208_._peg_._194

4. Malonyl-CoA:[acyl-carrier-protein] S-malonyltransferase, EC 2.3.1.39, 2.3.1.85, 2.3.1.86
   H+ + Malonyl-CoA + ACP <=> CoA + Malonyl-acyl-carrierprotein-  (cytosol)
   Genes: 1590_._208_._peg_._194

5. butyryl-[acyl-carrier protein]:malonyl-[acyl-carrier-protein] C-acyltransferase (decarboxylating), EC 2.3.1.179, 2.3.1.180, 2.3.1.41
   Butyryl-ACP + Malonyl-acyl-carrierprotein- => CO2 + 3-Oxohexanoyl-[acp] + ACP  (cytosol)
   Genes: (1590_._208_._peg_._192 or 1590_._208_._peg_._684) and 1590_._208_._peg_._196

6. acetyl-CoA:[acyl-carrier-protein] S-acetyltransferase, EC 2.3.1.179, 2.3.1.180, 2.3.1.38
   Acetyl-CoA + ACP <=> CoA + Acetyl-ACP  (cytosol)
   Genes: (1590_._208_._peg_._192 or 1590_._208_._peg_._684) and 1590_._208_._peg_._196

7. Acyl-[acyl-carrier-protein]:malonyl-[acyl-carrier-protein] C-acyltransferase (decarboxylating), EC 2.3.1.179, 2.3.1.180, 2.3.1.41
   Malonyl-acyl-carrierprotein- + Acetyl-ACP => CO2 + Acetoacetyl-ACP + ACP  (cytosol)
   Genes: (1590_._208_._peg_._192 or 1590_._208_._peg_._684) and 1590_._208_._peg_._196

8. hexanoyl-[acyl-carrier protein]:malonyl-[acyl-carrier-protein] C-acyltransferase (decarboxylating), EC 2.3.1.179, 2.3.1.180, 2.3.1.41
   H+ + Hexanoyl-ACP + Malonyl-acyl-carrierprotein- => CO2 + 3-oxooctanoyl-acp + ACP  (cytosol)
   Genes: (1590_._208_._peg_._192 or 1590_._208_._peg_._684) and 1590_._208_._peg_._196

9. Decanoyl-[acyl-carrier protein]:malonyl-[acyl-carrier-protein] C-acyltransferase (decarboxylating), EC 2.3.1.179, 2.3.1.180, 2.3.1.41
   Decanoyl-ACP + Malonyl-acyl-carrierprotein- => CO2 + 3-oxododecanoyl-acp + ACP  (cytosol)
   Genes: (1590_._208_._peg_._192 or 1590_._208_._peg_._684) and 1590_._208_._peg_._196

10. Tetradecanoyl-[acyl-carrier protein]:malonyl-[acyl-carrier-protein] C-acyltransferase (decarboxylating), EC 2.3.1.179, 2.3.1.180, 2.3.1.41
   Myristoyl-ACP + Malonyl-acyl-carrierprotein- => CO2 + 3-oxohexadecanoyl-acp + ACP  (cytosol)
   Genes: (1590_._208_._peg_._192 or 1590_._208_._peg_._684) and 1590_._208_._peg_._196

11. Octanoyl-[acyl-carrier protein]:malonyl-[acyl-carrier-protein] C-acyltransferase (decarboxylating), EC 2.3.1.179, 2.3.1.180, 2.3.1.41
   Octanoyl-ACP + Malonyl-acyl-carrierprotein- => CO2 + 3-oxodecanoyl-acp + ACP  (cytosol)
   Genes: (1590_._208_._peg_._192 or 1590_._208_._peg_._684) and 1590_._208_._peg_._196

12. Decanoyl-[acyl-carrier protein]:malonyl-CoA C-acyltransferase(decarboxylating, oxoacyl- and enoyl-reducing), EC 1.3.1.9, 2.3.1.86
   NADH + 2 H+ + (2E)-Decenoyl-[acp] => NAD + Decanoyl-ACP  (cytosol)
   Genes: 1590_._208_._peg_._202

13. Butyryl-[acyl-carrier protein]:malonyl-CoA C-acyltransferase(decarboxylating, oxoacyl- and enoyl-reducing), EC 1.3.1.9, 2.3.1.86
   NADH + 2 H+ + But-2-enoyl-[acyl-carrier protein] => NAD + Butyryl-ACP  (cytosol)
   Genes: 1590_._208_._peg_._202

14. rxn07579, EC 1.3.1.-, 1.3.1.9
   NADH + H+ + (2E)-Octadecenoyl-[acp] <=> NAD + Stearoyl-[acyl-carrier protein]  (cytosol)
   Genes: 1590_._208_._peg_._202

15. Octanoyl-[acyl-carrier protein]:malonyl-CoA C-acyltransferase(decarboxylating, oxoacyl- and enoyl-reducing), EC 1.3.1.9, 2.3.1.86
   NADH + H+ + (2E)-Octenoyl-[acp] => NAD + Octanoyl-ACP  (cytosol)
   Genes: 1590_._208_._peg_._202

16. Hexadecanoyl-[acyl-carrier protein]:malonyl-CoA C-acyltransferase(decarboxylating, oxoacyl- and enoyl-reducing), EC 1.3.1.9, 2.3.1.86
   NADH + H+ + (2E)-Hexadecenoyl-[acp] => NAD + hexadecanoyl-acp  (cytosol)
   Genes: 1590_._208_._peg_._202

17. Tetradecanoyl-[acyl-carrier protein]:malonyl-CoA C-acyltransferase(decarboxylating, oxoacyl- and enoyl-reducing), EC 1.3.1.9, 2.3.1.86
   NADH + 2 H+ + (2E)-Tetradecenoyl-[acp] => NAD + Myristoyl-ACP  (cytosol)
   Genes: 1590_._208_._peg_._202

18. Hexanoyl-[acyl-carrier protein]:malonyl-CoA C-acyltransferase(decarboxylating, oxoacyl- and enoyl-reducing), EC 1.3.1.9, 2.3.1.86
   NADH + H+ + (2E)-Hexenoyl-[acp] => NAD + Hexanoyl-ACP  (cytosol)
   Genes: 1590_._208_._peg_._202

Genes: 1590_._208_._peg_._192, 1590_._208_._peg_._684, 1590_._208_._peg_._196, 1590_._208_._peg_._202, 1590_._208_._peg_._194